Cardiolipin Biosynthesis CL(20:2(11Z,14Z)/18:1(9Z)/22:5(4Z,7Z,10Z,13Z,16Z)/22:5(4Z,7Z,10Z,13Z,16Z)) (SMP0321013)

Organism: Mus musculus
Category: Metabolite Pathway / Metabolic

Summary
Cardiolipin (CL) is an important component of the inner mitochondrial membrane where it constitutes about 20% of the total lipid composition. It is essential for the optimal function of numerous enzymes that are involved in mitochondrial energy metabolism (Wikipedia). Cardiolipin biosynthesis occurs mainly in the mitochondria, but there also exists an alternative synthesis route for CDP-diacylglycerol that takes place in the endoplasmic reticulum. This second route may supplement this pathway. All membrane-localized enzymes are coloured dark green in the image. First, dihydroxyacetone phosphate (or glycerone phosphate) from glycolysis is used by the cytosolic enzyme glycerol-3-phosphate dehydrogenase [NAD(+)] to synthesize sn-glycerol 3-phosphate. Second, the mitochondrial outer membrane enzyme glycerol-3-phosphate acyltransferase esterifies an acyl-group to the sn-1 position of sn-glycerol 3-phosphate to form 1-acyl-sn-glycerol 3-phosphate (lysophosphatidic acid or LPA). Third, the enzyme 1-acyl-sn-glycerol-3-phosphate acyltransferase converts LPA into phosphatidic acid (PA or 1,2-diacyl-sn-glycerol 3-phosphate) by esterifying an acyl-group to the sn-2 position of the glycerol backbone. PA is then transferred to the inner mitochondrial membrane to continue cardiolipin synthesis. Fourth, magnesium-dependent phosphatidate cytidylyltransferase catalyzes the conversion of PA into CDP-diacylglycerol. Fifth, CDP-diacylglycerol--glycerol-3-phosphate 3-phosphatidyltransferase synthesizes phosphatidylglycerophosphate (PGP). Sixth, phosphatidylglycerophosphatase and protein-tyrosine phosphatase dephosphorylates PGP to form phosphatidylglycerol (PG). Last, cardiolipin synthase catalyzes the synthesis of cardiolipin by transferring a phosphatidyl group from a second CDP-diacylglycerol to PG. It requires a divalent metal cation cofactor.

Proteins
Glycerol-3-phosphate dehydrogenase [NAD(+)], cytoplasmic (Gpd1, P13707); Glycerol-3-phosphate dehydrogenase [NAD(+)], cytoplasmic (Gpd1, Q5DTS5); 1-Acyl-sn-glycerol-3-phosphate acyltransferase epsilon (Agpat5, Q9D1E8); 1-acyl-sn-glycerol-3-phosphate acyltransferase epsilon (Agpat5, Q8CGN6); Phosphatidate cytidylyltransferase 2 (Cds2, Q99L43); Phosphatidate cytidylyltransferase 2 (Cds2, Q6NSU1); CDP-diacylglycerol--glycerol-3-phosphate 3-phosphatidyltransferase, mitochondrial (Pgs1, Q8BHF7); CDP-diacylglycerol--glycerol-3-phosphate 3-phosphatidyltransferase, mitochondrial (Pgs1, Q8R4R7); Phosphatidylglycerophosphatase and protein-tyrosine phosphatase 1 (Ptpmt1, Q66GT5); Phosphatidylglycerophosphatase and protein-tyrosine phosphatase 1 (Ptpmt1, Q9D622); Glycerol-3-phosphate acyltransferase; Cardiolipin synthase

Genes in the diagram
Gpam, Crls1

Metabolites
CDP-DG(22:5(4Z,7Z,10Z,13Z,16Z)/22:5(4Z,7Z,10Z,13Z,16Z)); Coenzyme A; Cytidine monophosphate; Cytidine triphosphate; Dihydroxyacetone phosphate; Eicosadienoyl-CoA; Glycerol 3-phosphate; Hydrogen Ion; LysoPA(20:2(11Z,14Z)/0:0); NAD; NADH; Oleoyl-CoA; PA(20:2(11Z,14Z)/18:1(9Z)); PG(16:0/16:0); Phosphate; Pyrophosphate; Water

Reactions among these elements
1. Dihydroxyacetone phosphate + NADH => Glycerol 3-phosphate + NAD; enzyme: Glycerol-3-phosphate dehydrogenase [NAD(+)], cytoplasmic (Gpd1)
2. Eicosadienoyl-CoA + Glycerol 3-phosphate => Coenzyme A + LysoPA(20:2(11Z,14Z)/0:0); enzyme: Glycerol-3-phosphate acyltransferase (Gpam)

References
PMID 3027100, PMID 3755721, PMID 3015943, PMID 1721057, PMID 16682971, PMID 16141072